Arginine and proline metabolism in Metamycoplasma hominis
Subsystem of 2098.12 (emmamglass/ProbioticsAndWomensHealth), a genome-scale metabolic model of Metamycoplasma hominis. It holds 5 reactions and 5 genes.
The model file names no subsystems; reactions are grouped by the subsystem or pathway that their identifiers have in BiGG, VMH, KEGG or MetaCyc, so a group may be only a fragment of its pathway.
Identifiers like lagg:B0E33_10030 are KEGG genes, often of other species, which seem to stand in for this genome's matching genes.

- 4-Guanidinobutanamide + H2O -> 4-Guanidinobutanoate + NH3 in the cytosol. 4-Guanidinobutanamide amidohydrolase (EC 3.5.1.4), encoded by lagg:B0E33_10030 or vei:Veis_0353.
- Ornithine + Carbamoylphosphate -> Citrulline + Phosphate + H+ in the cytosol. Carbamoyl-phosphate:L-ornithine carbamoyltransferase (EC 2.1.3.3), encoded by mho:MHO_0640.
- L-Arginine + H2O -> NH3 + Citrulline in the cytosol. ARGININE-DEIMINASE-RXN (EC 3.5.3.6), encoded by mhom:MLBD4_00350 or amic:Ami3637_09000.
- 2-Oxoglutarate + Ornithine <-> L-Glutamate5-semialdehyde + L-Glutamate in the cytosol. L-Ornithine:2-oxo-acid aminotransferase (EC 2.6.1.13), no gene assigned.
- FAD + L-Proline <-> H+ + FADH2 + 1-Pyrroline-5-carboxylate in the cytosol. Proline dehydrogenase (EC 1.5.99.8), no gene assigned.

Genes: lagg:B0E33_10030, vei:Veis_0353, mho:MHO_0640, mhom:MLBD4_00350, amic:Ami3637_09000